# Microbial metabolism in diverse environments - Kwoniella newhampshirensis (part 1 of 2)
KEGG pathway kne01120
Organism: Kwoniella newhampshirensis (Eukaryotes > Fungi > Basidiomycetes > Tremellomycetes)
The steps and any description are KEGG's general ones. This genome's genes are matched to them by orthology.
Class: Pathway map

[Pentose phosphate pathway (Pentose phosphate cycle) (module M00004, complete in this genome)]
1) beta-D-Glucose 6-phosphate <=> D-Glucono-1,5-lactone 6-phosphate. beta-D-Glucose 6-phosphate + NADP+ <=> D-Glucono-1,5-lactone 6-phosphate + NADPH + H+ (R02736, EC 1.1.1.363, 1.1.1.49). Catalysed by glucose-6-phosphate 1-dehydrogenase: IAR55_003471 (92180729). Alternatively: beta-D-Glucose 6-phosphate + NAD+ <=> D-Glucono-1,5-lactone 6-phosphate + NADH + H+ (R10907, EC 1.1.1.363). Catalysed by glucose-6-phosphate 1-dehydrogenase: IAR55_003471.
2) D-Glucono-1,5-lactone 6-phosphate <=> 6-Phospho-D-gluconate. D-Glucono-1,5-lactone 6-phosphate + H2O <=> 6-Phospho-D-gluconate (R02035, EC 3.1.1.31). Catalysed by 6-phosphogluconolactonase: IAR55_002867 (92180125), IAR55_003564 (92180822).
3) 6-Phospho-D-gluconate <=> D-Ribulose 5-phosphate. 6-Phospho-D-gluconate + NADP+ <=> D-Ribulose 5-phosphate + CO2 + NADPH + H+ (R01528, EC 1.1.1.44). Catalysed by 6-phosphogluconate dehydrogenase: IAR55_001213 (92178472), IAR55_006228 (92183486). Alternatively: 6-Phospho-D-gluconate + NAD+ <=> D-Ribulose 5-phosphate + CO2 + NADH + H+ (R10221, EC 1.1.1.343). Catalysed by 6-phosphogluconate dehydrogenase: IAR55_001213, IAR55_006228.
4) D-Ribulose 5-phosphate <=> D-Xylulose 5-phosphate (R01529, EC 5.1.3.1). Catalysed by ribulose-phosphate 3-epimerase: IAR55_004452 (92181710).
5) From the product of step 3: D-Ribulose 5-phosphate <=> D-Ribose 5-phosphate. D-Ribose 5-phosphate <=> D-Ribulose 5-phosphate (R01056, EC 5.3.1.6). Catalysed by ribose 5-phosphate isomerase A: IAR55_005748 (92183006); ribose 5-phosphate isomerase B: IAR55_004475 (92181733).
6) D-Ribose 5-phosphate + D-Xylulose 5-phosphate <=> Sedoheptulose 7-phosphate + D-Glyceraldehyde 3-phosphate. Sedoheptulose 7-phosphate + D-Glyceraldehyde 3-phosphate <=> D-Ribose 5-phosphate + D-Xylulose 5-phosphate (R01641, EC 2.2.1.1). Catalysed by transketolase: IAR55_005909 (92183167).
7) Sedoheptulose 7-phosphate + D-Glyceraldehyde 3-phosphate <=> D-Erythrose 4-phosphate + D-Fructose 6-phosphate (R08575, EC 2.2.1.2). Catalysed by transaldolase: IAR55_000127 (92177387), IAR55_006007 (92183265).
8) D-Erythrose 4-phosphate + D-Xylulose 5-phosphate <=> D-Fructose 6-phosphate + D-Glyceraldehyde 3-phosphate. D-Fructose 6-phosphate + D-Glyceraldehyde 3-phosphate <=> D-Erythrose 4-phosphate + D-Xylulose 5-phosphate (R01067, EC 2.2.1.1). Catalysed by transketolase: IAR55_005909.
9) D-Fructose 6-phosphate <=> alpha-D-Glucose 6-phosphate. alpha-D-Glucose 6-phosphate <=> D-Fructose 6-phosphate (R13199, EC 5.3.1.9). Catalysed by glucose-6-phosphate isomerase: IAR55_000234 (92177494).
10) alpha-D-Glucose 6-phosphate <=> beta-D-Glucose 6-phosphate (R02739, EC 5.1.3.15, 5.3.1.9). Catalysed by glucose-6-phosphate 1-epimerase: IAR55_006226 (92183484); glucose-6-phosphate isomerase: IAR55_000234.

[Formaldehyde assimilation, xylulose monophosphate pathway (module M00344, complete in this genome)]
1) Formaldehyde <=> Glycerone. D-Xylulose 5-phosphate + Formaldehyde <=> D-Glyceraldehyde 3-phosphate + Glycerone (R01440, EC 2.2.1.3). Catalysed by dihydroxyacetone synthase: IAR55_003731 (92180989).
2) Glycerone <=> Glycerone phosphate. ATP + Glycerone <=> ADP + Glycerone phosphate (R01011, EC 2.7.1.29). Catalysed by triose/dihydroxyacetone kinase / FAD-AMP lyase (cyclizing): IAR55_000968 (92178227), IAR55_004476 (92181734).
3) Glycerone phosphate <=> D-Fructose 1,6-bisphosphate. D-Fructose 1,6-bisphosphate <=> Glycerone phosphate + D-Glyceraldehyde 3-phosphate (R01068, EC 4.1.2.13). Catalysed by fructose-bisphosphate aldolase, class II: IAR55_000594 (92177854), IAR55_004467 (92181725).
4) D-Fructose 1,6-bisphosphate <=> D-Fructose 6-phosphate. D-Fructose 1,6-bisphosphate + H2O <=> D-Fructose 6-phosphate + Orthophosphate (R00762, EC 3.1.3.11). Catalysed by fructose-1,6-bisphosphatase I: IAR55_001469 (92178728).

[Assimilatory sulfate reduction, sulfate => H2S (module M00176, complete in this genome)]
1) Sulfate <=> Adenylyl sulfate. ATP + Sulfate <=> Diphosphate + Adenylyl sulfate (R00529, EC 2.7.7.4). Catalysed by sulfate adenylyltransferase: IAR55_003895 (92181153).
2) Adenylyl sulfate <=> 3'-Phosphoadenylyl sulfate. ATP + Adenylyl sulfate <=> ADP + 3'-Phosphoadenylyl sulfate (R00509, EC 2.7.1.25). Catalysed by adenylylsulfate kinase: IAR55_003517 (92180775).
3) 3'-Phosphoadenylyl sulfate <=> Sulfite. Thioredoxin + 3'-Phosphoadenylyl sulfate <=> Thioredoxin disulfide + Sulfite + Adenosine 3',5'-bisphosphate (R02021, EC 1.8.4.8). Catalysed by phosphoadenosine phosphosulfate reductase: IAR55_000263 (92177523).
4) Sulfite <=> Hydrogen sulfide. Hydrogen sulfide + 3 NADP+ + 3 H2O <=> Sulfite + 3 NADPH + 3 H+ (R00858, EC 1.8.1.2). Catalysed by sulfite reductase (NADPH) flavoprotein alpha-component: IAR55_005066 (92182324); sulfite reductase (NADPH) hemoprotein beta-component: IAR55_004018 (92181276).

[Reductive pentose phosphate cycle (Calvin cycle) (module M00165, partly present)]
1) CO2 + D-Ribulose 1,5-bisphosphate <=> 3-Phospho-D-glycerate. Reaction R00024. No gene is listed for this step.
2) 3-Phospho-D-glycerate <=> 3-Phospho-D-glyceroyl phosphate. ATP + 3-Phospho-D-glycerate <=> ADP + 3-Phospho-D-glyceroyl phosphate (R01512, EC 2.7.2.3). Catalysed by phosphoglycerate kinase: IAR55_003403 (92180661).
3) 3-Phospho-D-glyceroyl phosphate <=> D-Glyceraldehyde 3-phosphate. D-Glyceraldehyde 3-phosphate + Orthophosphate + NAD+ <=> 3-Phospho-D-glyceroyl phosphate + NADH + H+ (R01061, EC 1.2.1.12). Catalysed by glyceraldehyde 3-phosphate dehydrogenase (phosphorylating): IAR55_001363 (92178622), IAR55_007071 (92184329).
4) D-Glyceraldehyde 3-phosphate <=> Glycerone phosphate (R01015, EC 5.3.1.1). Catalysed by triosephosphate isomerase (TIM): IAR55_003655 (92180913).
5) D-Glyceraldehyde 3-phosphate + Glycerone phosphate <=> D-Fructose 1,6-bisphosphate. Reaction R01068 (IAR55_000594, IAR55_004467), as in step 3 of module M00344.
6) D-Fructose 1,6-bisphosphate <=> D-Fructose 6-phosphate. Reaction R00762 (IAR55_001469), as in step 4 of module M00344.
7) D-Fructose 6-phosphate + D-Glyceraldehyde 3-phosphate <=> D-Erythrose 4-phosphate + D-Xylulose 5-phosphate. Reaction R01067 (IAR55_005909), as in step 8 of module M00004.
8) D-Erythrose 4-phosphate + Glycerone phosphate <=> Sedoheptulose 1,7-bisphosphate. Sedoheptulose 1,7-bisphosphate <=> Glycerone phosphate + D-Erythrose 4-phosphate (R01829, EC 4.1.2.13). Catalysed by fructose-bisphosphate aldolase, class II: IAR55_000594, IAR55_004467.
9) From the product of step 7: D-Erythrose 4-phosphate + D-Fructose 6-phosphate <=> Sedoheptulose 7-phosphate + D-Glyceraldehyde 3-phosphate. Reaction R08575 (IAR55_000127, IAR55_006007), as in step 7 of module M00004.
10) From the product of step 8: Sedoheptulose 1,7-bisphosphate <=> Sedoheptulose 7-phosphate. Reaction R01845. No gene is listed for this step.
11) Sedoheptulose 7-phosphate + D-Glyceraldehyde 3-phosphate <=> D-Ribose 5-phosphate + D-Xylulose 5-phosphate. Reaction R01641 (IAR55_005909), as in step 6 of module M00004.
12) D-Ribose 5-phosphate <=> D-Ribulose 5-phosphate. Reaction R01056 (IAR55_005748, IAR55_004475), as in step 5 of module M00004.
13) From the product of step 11: D-Xylulose 5-phosphate <=> D-Ribulose 5-phosphate. Reaction R01529 (IAR55_004452), as in step 4 of module M00004.
14) D-Ribulose 5-phosphate <=> D-Ribulose 1,5-bisphosphate. Reaction R01523. No gene is listed for this step.

[C4-dicarboxylic acid cycle, phosphoenolpyruvate carboxykinase type (module M00170, partly present)]
1) Phosphoenolpyruvate <=> Oxaloacetate. Reaction R00345. No gene is listed for this step.
2) Oxaloacetate <=> L-Aspartate. L-Aspartate + 2-Oxoglutarate <=> Oxaloacetate + L-Glutamate (R00355, EC 2.6.1.1). Catalysed by aspartate aminotransferase, cytoplasmic: IAR55_006250 (92183508); aspartate aminotransferase, mitochondrial: IAR55_004621 (92181879), IAR55_004640 (92181898).
3) L-Aspartate <=> Oxaloacetate. Reaction R00355 (IAR55_006250, IAR55_004621, IAR55_004640), as in step 2 of module M00170.
4) Oxaloacetate <=> Phosphoenolpyruvate. ATP + Oxaloacetate <=> ADP + Phosphoenolpyruvate + CO2 (R00341, EC 4.1.1.49). Catalysed by phosphoenolpyruvate carboxykinase (ATP): IAR55_003894 (92181152).

[Further reactions]
  Acetyl-CoA <=> Malonyl-CoA. ATP + Acetyl-CoA + HCO3- <=> ADP + Orthophosphate + Malonyl-CoA (R00742, EC 6.4.1.2). Catalysed by acetyl-CoA carboxylase / biotin carboxylase 1: IAR55_006857 (92184115).
  3-Hydroxypropionyl-CoA <=> Propenoyl-CoA. 3-Hydroxypropionyl-CoA <=> Propenoyl-CoA + H2O (R03045, EC 4.2.1.17). Catalysed by enoyl-CoA hydratase: IAR55_001956 (92179215).
  Succinate <=> Fumarate. Quinone + Succinate <=> Hydroquinone + Fumarate (R02164, EC 1.3.5.1). Catalysed by succinate dehydrogenase (ubiquinone) flavoprotein subunit: IAR55_003836 (92181094); succinate dehydrogenase (ubiquinone) iron-sulfur subunit: IAR55_005052 (92182310); succinate dehydrogenase (ubiquinone) cytochrome b560 subunit: IAR55_001761 (92179020); succinate dehydrogenase (ubiquinone) membrane anchor subunit: IAR55_000572 (92177832).
  Fumarate <=> (S)-Malate. (S)-Malate <=> Fumarate + H2O (R01082, EC 4.2.1.2). Catalysed by fumarate hydratase, class II: IAR55_002232 (92179491).
  Crotonoyl-CoA <=> (S)-3-Hydroxybutanoyl-CoA. (S)-3-Hydroxybutanoyl-CoA <=> Crotonoyl-CoA + H2O (R03026, EC 4.2.1.17). Catalysed by enoyl-CoA hydratase: IAR55_001956.
  (S)-3-Hydroxybutanoyl-CoA <=> Acetoacetyl-CoA. (S)-3-Hydroxybutanoyl-CoA + NAD+ <=> Acetoacetyl-CoA + NADH + H+ (R01975, EC 1.1.1.35). Catalysed by 3-hydroxyacyl-CoA dehydrogenase: IAR55_003955 (92181213).
  Acetoacetyl-CoA <=> Acetyl-CoA. 2 Acetyl-CoA <=> CoA + Acetoacetyl-CoA (R00238, EC 2.3.1.9). Catalysed by acetyl-CoA C-acetyltransferase: IAR55_000844 (92178103).
  Pyruvate <=> Oxaloacetate. ATP + Pyruvate + HCO3- <=> ADP + Orthophosphate + Oxaloacetate (R00344, EC 6.4.1.1). Catalysed by pyruvate carboxylase: IAR55_006812 (92184070).
  Oxaloacetate <=> (S)-Malate. (S)-Malate + NAD+ <=> Oxaloacetate + NADH + H+ (R00342, EC 1.1.1.37). Catalysed by malate dehydrogenase: IAR55_004995 (92182253), IAR55_005053 (92182311).
  2-Oxoglutarate <=> Isocitrate. Isocitrate + NADP+ <=> 2-Oxoglutarate + CO2 + NADPH + H+ (R00267, EC 1.1.1.42). Catalysed by isocitrate dehydrogenase: IAR55_000230 (92177490).
  Isocitrate <=> cis-Aconitate. Isocitrate <=> cis-Aconitate + H2O (R01900, EC 4.2.1.3). Catalysed by aconitate hydratase: IAR55_002762 (92180020).
  cis-Aconitate <=> Citrate. Citrate <=> cis-Aconitate + H2O (R01325, EC 4.2.1.3). Catalysed by aconitate hydratase: IAR55_002762.
  Citrate <=> Acetyl-CoA. ATP + Citrate + CoA <=> ADP + Orthophosphate + Acetyl-CoA + Oxaloacetate (R00352, EC 2.3.3.8). Catalysed by ATP citrate (pro-S)-lyase: IAR55_005273 (92182531).
  2-Oxoglutarate + Acetyl-CoA <=> (R)-2-Hydroxybutane-1,2,4-tricarboxylate. Acetyl-CoA + H2O + 2-Oxoglutarate <=> (R)-2-Hydroxybutane-1,2,4-tricarboxylate + CoA (R00271, EC 2.3.3.14). Catalysed by homocitrate synthase: IAR55_005887 (92183145).
  (R)-2-Hydroxybutane-1,2,4-tricarboxylate <=> (Z)-But-1-ene-1,2,4-tricarboxylate. (R)-2-Hydroxybutane-1,2,4-tricarboxylate <=> (Z)-But-1-ene-1,2,4-tricarboxylate + H2O (R03444, EC 4.2.1.-). Catalysed by homoaconitase: IAR55_004655 (92181913).
  (Z)-But-1-ene-1,2,4-tricarboxylate <=> Homoisocitrate. Homoisocitrate <=> (Z)-But-1-ene-1,2,4-tricarboxylate + H2O (R04371, EC 4.2.1.36). Catalysed by homoaconitate hydratase: IAR55_006258 (92183516).
  Homoisocitrate <=> 2-Oxoadipate. Homoisocitrate + NAD+ <=> 2-Oxoadipate + CO2 + NADH + H+ (R01934, EC 1.1.1.87). Catalysed by homoisocitrate dehydrogenase: IAR55_002891 (92180149).
  Oxaloacetate + Acetyl-CoA <=> Citrate. Citrate + CoA <=> Acetyl-CoA + H2O + Oxaloacetate (R00351, EC 2.3.3.1). Catalysed by citrate synthase: IAR55_001465 (92178724).
  Isocitrate <=> Oxalosuccinate. Isocitrate + NADP+ <=> Oxalosuccinate + NADPH + H+ (R01899, EC 1.1.1.42). Catalysed by isocitrate dehydrogenase: IAR55_000230.
  Oxalosuccinate <=> 2-Oxoglutarate. Oxalosuccinate <=> 2-Oxoglutarate + CO2 (R00268, EC 1.1.1.42). Catalysed by isocitrate dehydrogenase: IAR55_000230.
  2-Oxoglutarate <=> L-Glutamate. L-Glutamate + NADP+ + H2O <=> 2-Oxoglutarate + Ammonia + NADPH + H+ (R00248, EC 1.4.1.4). Catalysed by glutamate dehydrogenase (NADP+): IAR55_002383 (92179642).
  5-Oxopentanoate <=> Glutarate. 5-Oxopentanoate + NAD+ + H2O <=> Glutarate + NADH + H+ (R02401, EC 1.2.1.20). Catalysed by succinate-semialdehyde dehydrogenase / glutarate-semialdehyde dehydrogenase: IAR55_005841 (92183099).
  Glutaryl-CoA <=> Crotonoyl-CoA. Glutaryl-CoA + Electron-transferring flavoprotein <=> Crotonoyl-CoA + Reduced electron-transferring flavoprotein + CO2 (R02488, EC 1.3.8.6). Catalysed by glutaryl-CoA dehydrogenase: IAR55_004990 (92182248).
  Glycine <=> L-Serine. 5,10-Methylenetetrahydrofolate + Glycine + H2O <=> Tetrahydrofolate + L-Serine (R00945, EC 2.1.2.1). Catalysed by glycine hydroxymethyltransferase: IAR55_005244 (92182502).
  L-Serine <=> Hydroxypyruvate. L-Serine + Glyoxylate <=> Hydroxypyruvate + Glycine (R00588, EC 2.6.1.45). Catalysed by alanine-glyoxylate transaminase / serine-glyoxylate transaminase / serine-pyruvate transaminase: IAR55_001918 (92179177).
  Hydroxypyruvate <=> D-Glycerate. D-Glycerate + NAD+ <=> Hydroxypyruvate + NADH + H+ (R01388, EC 1.1.1.26, 1.1.1.81). Catalysed by glyoxylate reductase: IAR55_000650 (92177910), IAR55_004245 (92181503); glyoxylate/hydroxypyruvate reductase: IAR55_001196 (92178455).
  2-Phospho-D-glycerate <=> Phosphoenolpyruvate. 2-Phospho-D-glycerate <=> Phosphoenolpyruvate + H2O (R00658, EC 4.2.1.11). Catalysed by enolase 1/2/3: IAR55_000731 (92177991).
  5-Carboxy-2-pentenoyl-CoA <=> (3S)-3-Hydroxyadipyl-CoA. 5-Carboxy-2-pentenoyl-CoA + H2O <=> (3S)-3-Hydroxyadipyl-CoA (R06942, EC 4.2.1.17). Catalysed by enoyl-CoA hydratase: IAR55_001956.
  (3S)-3-Hydroxyadipyl-CoA <=> 3-Oxoadipyl-CoA. (3S)-3-Hydroxyadipyl-CoA + NAD+ <=> 3-Oxoadipyl-CoA + NADH + H+ (R06941, EC 1.1.1.157, 1.1.1.35). Catalysed by 3-hydroxyacyl-CoA dehydrogenase: IAR55_003955; 3-hydroxybutyryl-CoA dehydrogenase: IAR55_005610 (92182868).
  Pyruvate <=> L-Alanine. L-Alanine + 2-Oxoglutarate <=> Pyruvate + L-Glutamate (R00258, EC 2.6.1.2). Catalysed by alanine transaminase: IAR55_003288 (92180546).
  Acetate <=> Acetyl phosphate. ATP + Acetate <=> ADP + Acetyl phosphate (R00315, EC 2.7.2.1). Catalysed by acetate kinase: IAR55_002995 (92180253).
  Acetate <=> Acetyl-CoA. ATP + Acetate + CoA <=> AMP + Diphosphate + Acetyl-CoA (R00235, EC 6.2.1.1). Catalysed by acetyl-CoA synthetase: IAR55_004302 (92181560).
  Formate + Tetrahydrofolate <=> 10-Formyltetrahydrofolate. Tetrahydrofolate + Formate + ATP <=> ADP + Orthophosphate + 10-Formyltetrahydrofolate (R00943, EC 6.3.4.3). Catalysed by methylenetetrahydrofolate dehydrogenase (NADP+) / methenyltetrahydrofolate cyclohydrolase / formyltetrahydrofolate synthetase: IAR55_003294 (92180552).
  10-Formyltetrahydrofolate <=> 5,10-Methenyltetrahydrofolate. 5,10-Methenyltetrahydrofolate + H2O <=> 10-Formyltetrahydrofolate + H+ (R01655, EC 3.5.4.9). Catalysed by methylenetetrahydrofolate dehydrogenase (NADP+) / methenyltetrahydrofolate cyclohydrolase / formyltetrahydrofolate synthetase: IAR55_003294.
  5,10-Methenyltetrahydrofolate <=> 5,10-Methylenetetrahydrofolate. 5,10-Methylenetetrahydrofolate + NADP+ <=> 5,10-Methenyltetrahydrofolate + NADPH (R01220, EC 1.5.1.5). Catalysed by methylenetetrahydrofolate dehydrogenase (NADP+) / methenyltetrahydrofolate cyclohydrolase / formyltetrahydrofolate synthetase: IAR55_003294.
  (2R)-3-Sulfolactate <=> 3-Sulfopyruvate. (2R)-3-Sulfolactate + NAD+ <=> 3-Sulfopyruvate + NADH + H+ (R07136, EC 1.1.1.37). Catalysed by malate dehydrogenase: IAR55_004995, IAR55_005053.
  D-Galactonate <=> 2-Dehydro-3-deoxy-D-galactonate. D-Galactonate <=> 2-Dehydro-3-deoxy-D-galactonate + H2O (R03033, EC 4.2.1.6). Catalysed by galactonate dehydratase: IAR55_006723 (92183981).
  L-Aspartate <=> 4-Phospho-L-aspartate. ATP + L-Aspartate <=> ADP + 4-Phospho-L-aspartate (R00480, EC 2.7.2.4). Catalysed by aspartate kinase: IAR55_003990 (92181248).
  4-Phospho-L-aspartate <=> L-Aspartate 4-semialdehyde. L-Aspartate 4-semialdehyde + Orthophosphate + NADP+ <=> 4-Phospho-L-aspartate + NADPH + H+ (R02291, EC 1.2.1.11). Catalysed by aspartate-semialdehyde dehydrogenase: IAR55_001597 (92178856).
  3-Oxopropanoate <=> Acetyl-CoA. 3-Oxopropanoate + CoA + NAD+ <=> Acetyl-CoA + CO2 + NADH + H+ (R00705, EC 1.2.1.18, 1.2.1.27). Catalysed by malonate-semialdehyde dehydrogenase (acetylating) / methylmalonate-semialdehyde dehydrogenase: IAR55_003986 (92181244).
  3-Oxopropanoate <=> Acetyl-CoA. 3-Oxopropanoate + CoA + NADP+ <=> Acetyl-CoA + CO2 + NADPH + H+ (R00706, EC 1.2.1.18). Catalysed by malonate-semialdehyde dehydrogenase (acetylating) / methylmalonate-semialdehyde dehydrogenase: IAR55_003986.
  D-Fructose 6-phosphate <=> D-Fructose 1,6-bisphosphate. ATP + D-Fructose 6-phosphate <=> ADP + D-Fructose 1,6-bisphosphate (R00756, EC 2.7.1.11). Catalysed by 6-phosphofructokinase 1: IAR55_005301 (92182559).
  (S)-Malate <=> Pyruvate + CO2. (S)-Malate + NADP+ <=> Pyruvate + CO2 + NADPH + H+ (R00216, EC 1.1.1.40). Catalysed by malate dehydrogenase (oxaloacetate-decarboxylating)(NADP+): IAR55_003076 (92180334).
  D-Galacturonate <=> L-Galactonate. L-Galactonate + NADP+ <=> D-Galacturonate + NADPH + H+ (R07676, EC 1.1.1.-). Catalysed by D-galacturonate reductase: IAR55_002583 (92179841).
  Acetaldehyde <=> Acetate. Acetaldehyde + NAD+ + H2O <=> Acetate + NADH + H+ (R00710, EC 1.2.1.3). Catalysed by aldehyde dehydrogenase (NAD+): IAR55_002622 (92179880), IAR55_004645 (92181903), IAR55_007147 (92184405); aldehyde dehydrogenase family 7 member A1: IAR55_004299 (92181557).
  Glycolate <=> Glyoxylate. Glycolate + NADP+ <=> Glyoxylate + NADPH + H+ (R00465, EC 1.1.1.79). Catalysed by glyoxylate/hydroxypyruvate reductase: IAR55_001196.
  Glycolate <=> Glyoxylate. Glycolate + Oxygen <=> Glyoxylate + Hydrogen peroxide (R00475, EC 1.1.3.15). Catalysed by (S)-2-hydroxy-acid oxidase: IAR55_000291 (92177551), IAR55_005984 (92183242).
  Glycolate <=> Glyoxylate. Glycolate + NAD+ <=> Glyoxylate + NADH + H+ (R00717, EC 1.1.1.26). Catalysed by glyoxylate reductase: IAR55_000650, IAR55_004245.
  Succinate <=> Succinyl-CoA. ITP + Succinate + CoA <=> IDP + Orthophosphate + Succinyl-CoA (R00727, EC 6.2.1.4). Catalysed by succinyl-CoA synthetase alpha subunit: IAR55_003326 (92180584); succinyl-CoA synthetase beta subunit: IAR55_004284 (92181542).
  (S)-Malate <=> Glyoxylate. (S)-Malate + CoA <=> Acetyl-CoA + H2O + Glyoxylate (R00472, EC 2.3.3.9). Catalysed by malate synthase: IAR55_006658 (92183916).
  Pyruvate <=> Phosphoenolpyruvate. ATP + Pyruvate <=> ADP + Phosphoenolpyruvate (R00200, EC 2.7.1.40). Catalysed by pyruvate kinase: IAR55_004531 (92181789).
  Pyruvate <=> Acetyl-CoA. Pyruvate + CoA + NAD+ <=> Acetyl-CoA + CO2 + NADH + H+ (R00209, EC 1.2.1.104). Catalysed by pyruvate dehydrogenase E1 component subunit alpha: IAR55_005625 (92182883); pyruvate dehydrogenase E1 component subunit beta: IAR55_005147 (92182405); dihydrolipoyl dehydrogenase: IAR55_005832 (92183090); pyruvate dehydrogenase E2 component (dihydrolipoyllysine-residue acetyltransferase): IAR55_002619 (92179877).
  Pyruvate + Succinate semialdehyde <=> 2,4-Dihydroxyhept-2-enedioate. Succinate semialdehyde + Pyruvate <=> 2,4-Dihydroxyhept-2-enedioate (R01647, EC 4.1.2.52). Catalysed by 4-hydroxy-2-oxoheptanedioate aldolase: IAR55_001228 (92178487), IAR55_006251 (92183509).
  Succinate semialdehyde <=> Succinate. Succinate semialdehyde + NAD+ + H2O <=> Succinate + NADH + H+ (R00713, EC 1.2.1.16). Catalysed by succinate-semialdehyde dehydrogenase / glutarate-semialdehyde dehydrogenase: IAR55_005841.
  Succinate semialdehyde <=> Succinate. Succinate semialdehyde + NADP+ + H2O <=> Succinate + NADPH + H+ (R00714, EC 1.2.1.16, 1.2.1.79). Catalysed by succinate-semialdehyde dehydrogenase / glutarate-semialdehyde dehydrogenase: IAR55_005841.
  (S)-3-Hydroxybutanoyl-CoA <=> Acetoacetyl-CoA. (S)-3-Hydroxybutanoyl-CoA + NADP+ <=> Acetoacetyl-CoA + NADPH + H+ (R01976, EC 1.1.1.157). Catalysed by 3-hydroxybutyryl-CoA dehydrogenase: IAR55_005610.
  L-Glutamate <=> L-Glutamine. 2 L-Glutamate + NAD+ <=> L-Glutamine + 2-Oxoglutarate + NADH + H+ (R00093, EC 1.4.1.14). Catalysed by glutamate synthase (NADH): IAR55_005431 (92182689).
  L-Glutamate <=> 2-Oxoglutarate. L-Glutamate + NAD+ + H2O <=> 2-Oxoglutarate + Ammonia + NADH + H+ (R00243, EC 1.4.1.2). Catalysed by glutamate dehydrogenase: IAR55_005956 (92183214).
  2-Oxoglutarate <=> Succinyl-CoA. 2-Oxoglutarate + CoA + NAD+ <=> Succinyl-CoA + CO2 + NADH + H+ (R08549, EC 1.2.1.105). Catalysed by 2-oxoglutarate dehydrogenase E1 component: IAR55_000480 (92177740); dihydrolipoyl dehydrogenase: IAR55_005832; 2-oxoglutarate dehydrogenase E2 component (dihydrolipoamide succinyltransferase): IAR55_000539 (92177799).
  L-Glutamate <=> 4-Aminobutanoate. L-Glutamate <=> 4-Aminobutanoate + CO2 (R00261, EC 4.1.1.15). Catalysed by glutamate decarboxylase: IAR55_006440 (92183698).
